Nitrotoluene degradation - Escherichia coli clone D i14
KEGG pathway elc00633
Organism: Escherichia coli clone D i14 (Prokaryotes > Bacteria > Enterobacteria > Escherichia)
The steps and any description are KEGG's general ones. This genome's genes are matched to them by orthology.
Class: Metabolism > Xenobiotics biodegradation and metabolism

Reactions
  Trinitrotoluene => 4-Hydroxylamino-2,6-dinitrotoluene. Trinitrotoluene + 2 NADPH + 2 H+ <=> 4-Hydroxylamino-2,6-dinitrotoluene + 2 NADP+ + H2O (R08014, EC 1.-.-.-). Catalysed by nitroreductase: mdaA (i14_0900); nitroreductase / dihydropteridine reductase: nfnB (i14_0638); N-ethylmaleimide reductase: nemA (i14_1865).
  2,4-Diamino-6-nitrotoluene <=> 2,4-Diamino-6-hydroxylaminotoluene (R08034, EC 1.12.99.6). Catalysed by hydrogenase large subunit: hyaB (i14_1018), hybC (i14_3422); hydrogenase small subunit: hyaA (i14_1017), i14_3425.
  Trinitrotoluene => 4-Hydroxylamino-2,6-dinitrotoluene. Trinitrotoluene + 2 NADH + 2 H+ <=> 4-Hydroxylamino-2,6-dinitrotoluene + 2 NAD+ + H2O (R08017, EC 1.-.-.-). Catalysed by nitroreductase: mdaA; nitroreductase / dihydropteridine reductase: nfnB; N-ethylmaleimide reductase: nemA.
  Trinitrotoluene => 2-Hydroxylamino-4,6-dinitrotoluene. Trinitrotoluene + 2 NADH + 2 H+ <=> 2-Hydroxylamino-4,6-dinitrotoluene + 2 NAD+ + H2O (R08042, EC 1.-.-.-). Catalysed by nitroreductase: mdaA; nitroreductase / dihydropteridine reductase: nfnB; N-ethylmaleimide reductase: nemA.
